One subsystem of Gut microbiome atlas model msp_0017, a genome-scale metabolic model of Roseburia intestinalis (metagenomic species pangenome msp_0017): 4 reactions.
The model file names no subsystems; reactions are grouped by the subsystem or pathway that their identifiers have in BiGG, VMH, KEGG or MetaCyc, so a group may be only a fragment of its pathway.

- Phosphate + H+ + D-fructose-6-phosphate => H2O + Acetylphosphate + D-Erythrose4-phosphate in the cytosol. D-Fructose-6-phosphate D-erythrose-4-phosphate-lyase (EC 4.1.2.9, 4.1.2.22), no gene assigned.
- D-fructose-6-phosphate + Glyceraldehyde3-phosphate <=> D-Xylulose5-phosphate + D-Erythrose4-phosphate in the cytosol. D-Fructose 6-phosphate:D-glyceraldehyde-3-phosphate glycolaldehyde (EC 2.2.1.1), no gene assigned.
- Sedoheptulose 1,7-bisphosphate <=> Glycerone-phosphate + D-Erythrose4-phosphate in the cytosol. Sedoheptulose 1,7-bisphosphate D-glyceraldehyde-3-phosphate-lyase (EC 4.1.2.13), no gene assigned.
- ATP + D-Ribulose5-phosphate => ADP + D-Ribulose 1,5-bisphosphate in the cytosol. ATP:D-ribulose-5-phosphate 1-phosphotransferase (EC 2.7.1.19), no gene assigned.

Subsystem: Carbon fixation in photosynthetic organisms